De Novo Triacylglycerol Biosynthesis TG(20:4(8Z,11Z,14Z,17Z)/15:0/22:6(4Z,7Z,10Z,13Z,16Z,19Z)) (SMP0025910, PW026785)

Organism: Homo sapiens
Category: Metabolic

Reactions and transport
1. NADH + Dihydroxyacetone phosphate + Hydrogen Ion => NAD + Glycerol 3-phosphate; catalyst: Glycerol-3-phosphate dehydrogenase [NAD(+)], cytoplasmic (GPD1)
2. Eicosatetraenoyl-CoA + Glycerol 3-phosphate => Coenzyme A + LPA(20:4(8Z,11Z,14Z,17Z)/0:0); catalyst: Glycerol-3-phosphate acyltransferase 1, mitochondrial (GPAM)
3. Pentadecanoyl-CoA + LPA(20:4(8Z,11Z,14Z,17Z)/0:0) => Coenzyme A + PA(20:4(8Z,11Z,14Z,17Z)/15:0); catalyst: 1-acyl-sn-glycerol-3-phosphate acyltransferase alpha (AGPAT1)
4. PA(20:4(8Z,11Z,14Z,17Z)/15:0) + Water => DG(20:4(8Z,11Z,14Z,17Z)/15:0/0:0) + Phosphate; catalyst: Phosphatidate phosphatase LPIN1 (LPIN1)
5. Docosahexaenoyl-CoA + DG(20:4(8Z,11Z,14Z,17Z)/15:0/0:0) => Coenzyme A + TG(20:4(8Z,11Z,14Z,17Z)/15:0/22:6(4Z,7Z,10Z,13Z,16Z,19Z)); catalyst: Diacylglycerol O-acyltransferase 1 (DGAT1)

Linked pathways
Glycolysis via Dihydroxyacetone phosphate

Proteins
Glycerol-3-phosphate acyltransferase 1, mitochondrial (GPAM, Q9HCL2); Glycerol-3-phosphate dehydrogenase [NAD(+)], cytoplasmic (GPD1, P21695); 1-acyl-sn-glycerol-3-phosphate acyltransferase alpha (AGPAT1, Q99943); Diacylglycerol O-acyltransferase 1 (DGAT1, O75907); Phosphatidate phosphatase LPIN1 (LPIN1, Q14693)

Metabolites
Coenzyme A; DG(20:4(8Z,11Z,14Z,17Z)/15:0/0:0); Dihydroxyacetone phosphate; Docosahexaenoyl-CoA; Eicosatetraenoyl-CoA; Glycerol 3-phosphate; Hydrogen Ion; LPA(20:4(8Z,11Z,14Z,17Z)/0:0); NAD; NADH; PA(20:4(8Z,11Z,14Z,17Z)/15:0); Pentadecanoyl-CoA; Phosphate; TG(20:4(8Z,11Z,14Z,17Z)/15:0/22:6(4Z,7Z,10Z,13Z,16Z,19Z)); Water

Description
A triglyceride (TG, triacylglycerol, TAG, or triacylglyceride) is an ester derived from glycerol and three fatty acids. Triglycerides are the main constituents of body fat in humans and other animals, as well as vegetable fat. They are also present in the blood to enable the bidirectional transference of adipose fat and blood glucose from the liver, and are a major component of human skin oils. (Wikipedia) De novo biosynthesis of triglycerides is also known as the phosphatidic acid pathway, and it is mainly associated with the liver and adipose tissue. All membrane-localized enzymes are coloured dark green in the image. First, dihydroxyacetone phosphate (or glycerone phosphate) from glycolysis is used by the cytosolic enzyme glycerol-3-phosphate dehydrogenase [NAD(+)] to synthesize sn-glycerol 3-phosphate. Second, the mitochondrial outer membrane enzyme glycerol-3-phosphate acyltransferase esterifies an acyl-group to the sn-1 position of sn-glycerol 3-phosphate to form 1-acyl-sn-glycerol 3-phosphate (lysophosphatidic acid or LPA). The next three steps are localized to the endoplasmic reticulum membrane. The enzyme 1-acyl-sn-glycerol-3-phosphate acyltransferase converts LPA into phosphatidic acid (1,2-diacyl-sn-glycerol 3-phosphate) by esterifying an acyl-group to the sn-2 position of the glycerol backbone. Next, magnesium-dependent phosphatidate phosphatase catalyzes the conversion of phosphatidic acid into diacylglycerol. Last, the enzyme diacylglycerol O-acyltransferase synthesizes triacylglycerol from diacylglycerol and a fatty acyl-CoA.

References
PMID 18238778, PMID 21873652, PMID 16214399, PMID 8944226, PMID 24549054, PMID 7772607, PMID 14702039, PMID 17974005